AGORA2 Staphylococcus aureus M0312: Vitamin B6 metabolism
Organism: Staphylococcus aureus M0312
3 reactions and 4 genes.

1. 4-Hydroxy-L-threonine synthase (4HTHRS), EC 4.2.3.1
   H2O + O-Phospho-4-hydroxy-L-threonine => 4-Hydroxy-L-threonine + phosphate  (cytosol)
   Genes: B961_RS07900

2. Erythronate 4-phosphate (4per) dehydrogenase (PERD), EC 1.1.1.290
   4-Phospho-D-erythronate + NAD+ <=> H+ + NADH + 2-Oxo-3-hydroxy-4-phosphobutanoate  (cytosol)
   Genes: 1224928.3.1311_4.peg

3. Pyridoxine biosynthesis glutamine amidotransferase (PLPS), EC 2.4.2.-
   Glyceraldehyde 3-phosphate + L-glutamine + D-ribulose 5-phosphate(2-) => L-glutamate + 3 H2O + H+ + phosphate + Pyridoxal 5-phosphate  (cytosol)
   Genes: B961_RS03580 or B961_RS03575